One subsystem of 525283.9 (emmamglass/PATHGENN), a genome-scale metabolic model of Fusobacterium nucleatum subsp. nucleatum ATCC 23726: 6 reactions and 7 genes.
The model file names no subsystems; reactions are grouped by the subsystem or pathway that their identifiers have in BiGG, VMH, KEGG or MetaCyc, so a group may be only a fragment of its pathway.
Gene identifiers with a prefix, such as hmo:HM1_1592, appear to be sequence matches in KEGG and can belong to other species.

- UDP-N-acetylmuramoyl-L-alanyl-D-glutamyl-L-lysine + ATP + Ala-Ala <-> UDP-N-acetylmuramoyl-L-alanyl-D-glutamyl-L-lysyl-D-alanyl-D-alanine + ADP + Phosphate + H+ in the cytosol. Udp-N-Acetylmuramoyl-L-Alanyl-D-Glutamyl-L-Lysine:Alanyl-D-Alanine Ligase (Adp-Forming) (EC 6.3.2.10), encoded by hmo:HM1_1592 or slac:SKTS_14590 or halk:CUU95_12670 or fnu:FN1461.
- Bactoprenyl diphosphate + H2O -> Phosphate + 2 H+ + Undecaprenylphosphate in the cytosol. Undecaprenyl-diphosphate phosphohydrolase (EC 3.6.1.27), encoded by fnt:HMPREF0405_00099.
- Undecaprenylphosphate + UDPMurAc(oyl-L-Ala-D-gamma-Glu-L-Lys-D-Ala-D-Ala) <-> MurAc(oyl-L-Ala-D-gamma-Glu-L-Lys-D-Ala-D-Ala)-diphospho- undecaprenol + UMP in the cytosol. Udpmurac(Oyl-L-Ala-D-Gamma-Glu-L-Lys-D-Ala-D-Ala):Undecaprenyl-Phosphate Phospho-N-Acetylmuramoyl-Pentapeptide-Transferase (EC 2.7.8.13), encoded by fnu:FN1459.
- UDP-N-acetylmuramoyl-L-alanyl-D-glutamyl-6-carboxy-L-lysyl-D-alanyl- D-alanine + Undecaprenylphosphate <-> Undecaprenyl-diphospho-N-acetylmuramoyl-L-alanyl-D-glutamyl-meso-2-6-diaminopimeloyl-D-alanyl-D-alanine + UMP in the cytosol. Udp-N-Acetylmuramoyl-L-Alanyl-Gamma-D-Glutamyl-Meso-2,6-Diaminopimeloyl-D-Alanyl-D-Alanine:Undecaprenyl-Phosphate Phospho-N-Acetylmuramoyl-Pentapeptide-Transferase (EC 2.7.8.13), encoded by fnu:FN1459.
- Undecaprenyl-diphospho-N-acetylmuramoyl-L-alanyl-D-glutamyl-meso-2-6-diaminopimeloyl-D-alanyl-D-alanine + UDP-N-acetylglucosamine <-> Undecaprenyl-diphospho-N-acetylmuramoyl--N-acetylglucosamine-L-ala-D-glu-meso-2-6-diaminopimeloyl-D-ala-D-ala + UDP in the cytosol. Udp-N-Acetyl-D-Glucosamine:Undecaprenyl-Diphospho-N-Acetylmuramoyl-L-Alanyl-Gamma-D-Glutamyl-Meso-2,6-Diaminopimeloyl-D-Alanyl-D-Alanine 4-Beta-N-Acetylglucosaminlytransferase (EC 2.4.1.227), encoded by fnu:FN1457.
- UDP-N-acetylglucosamine + MurAc(oyl-L-Ala-D-gamma-Glu-L-Lys-D-Ala-D-Ala)-diphospho- undecaprenol <-> Undecaprenyl-diphospho-N-acetylmuramoyl-(N-acetylglucosamine)-L-alanyl-gamma-D-glutamyl-L-lysyl-D-alanyl-D-alanine + UDP in the cytosol. Udp-N-Acetyl-D-Glucosamine:N-Acetyl-Alpha-D-Muramyl(Oyl-L-Ala-Gamma-D-Glu-L-Lys-D-Ala-D-Ala)-Diphosphoundecaprenol 4-Beta-N-Acetylglucosaminlytransferase (EC 2.4.1.227), encoded by fnu:FN1457.

Subsystem: Peptidoglycan biosynthesis